One subsystem of AGORA2 Streptococcus mutans TCI 86, a genome-scale metabolic model of Streptococcus mutans TCI 86, version 2.01: 31 reactions and 50 genes.

1. 6-phospho-beta-glucosidase, EC 3.2.1.86
   Water + Salicin 6-phosphate => 2-(Hydroxymethyl)phenol + D-Glucose 6-phosphate  (cytosol)
   Genes: WP_042898904.1 or WP_019318412.1 or K5I_RS0104290 or WP_019323228.1 or K5I_RS0104890 or K5I_RS0106965
   MetaNetX MNXR68225

2. alpha-D-Glucose 6-phosphate ketol-isomerase, EC 5.3.1.9
   D-Glucose 6-phosphate <=> beta-D-glucose 6-phosphate  (cytosol)
   Genes: K5I_RS0101270 or WP_002262911.1
   MetaNetX MNXR69084

3. beta-D-Glucose 6-phosphate ketol-isomerase, EC 5.3.1.9
   beta-D-glucose 6-phosphate <=> D-Fructose 6-phosphate  (cytosol)
   Genes: WP_002262911.1 or K5I_RS0101270
   MetaNetX MNXR82946

4. Phosphofructokinase, EC 2.7.1.11
   ATP + D-Fructose 6-phosphate => ADP + D-Fructose 1,6-bisphosphate + proton  (cytosol)
   Genes: K5I_RS0105285
   MetaNetX MNXR102507

5. Fructose-Bisphosphate Aldolase, EC 4.1.2.13
   D-Fructose 1,6-bisphosphate <=> Dihydroxyacetone phosphate + Glyceraldehyde 3-phosphate  (cytosol)
   Genes: K5I_RS0100430
   Rhea 14732; KEGG R01068; MetaNetX MNXR99459

6. Triose-Phosphate Isomerase, EC 5.3.1.1
   Dihydroxyacetone phosphate <=> Glyceraldehyde 3-phosphate  (cytosol)
   Genes: K5I_RS0103120
   KEGG R01015; MetaNetX MNXR104918

7. glyceraldehyde-3-phosphate dehydrogenase (NADP+) irreversible
   Glyceraldehyde 3-phosphate + Water + Nicotinamide adenine dinucleotide phosphate => 3-Phospho-D-glycerate + 2 proton + Nicotinamide adenine dinucleotide phosphate - reduced  (cytosol)
   Genes: K5I_RS0102975

8. Phosphoglycerate Kinase, EC 2.7.2.3
   3-Phospho-D-glycerate + ATP <=> 3-Phospho-D-glyceroyl phosphate + ADP  (cytosol)
   Genes: WP_002276168.1 or K5I_RS0101530
   Rhea 14804; KEGG R01512; MetaNetX MNXR102538

9. Glyceraldehyde-3-Phosphate Dehydrogenase, EC 1.2.1.12, 1.2.1.59
   Glyceraldehyde 3-phosphate + Nicotinamide adenine dinucleotide + hydrogenphosphate <=> 3-Phospho-D-glyceroyl phosphate + proton + Nicotinamide adenine dinucleotide - reduced  (cytosol)
   Genes: K5I_RS0101525
   Rhea 10303; KEGG R01061; MetaNetX MNXR100040

10. D-Glyceraldehyde-3-phosphate:NADP+ oxidoreductase(phosphorylating), EC 1.2.1.13, 1.2.1.59
   Glyceraldehyde 3-phosphate + Nicotinamide adenine dinucleotide phosphate + hydrogenphosphate <=> 3-Phospho-D-glyceroyl phosphate + proton + Nicotinamide adenine dinucleotide phosphate - reduced  (cytosol)
   Genes: K5I_RS0109200
   MetaNetX MNXR50925

11. Phosphoglycerate Mutase, EC 5.4.2.1, 5.4.2.11, 5.4.2.12
   D-Glycerate 2-phosphate <=> 3-Phospho-D-glycerate  (cytosol)
   Genes: WP_002273882.1 or WP_019322056.1 or K5I_RS0102610 or WP_019323229.1
   Rhea 15904; KEGG R01518; MetaNetX MNXR102547

12. Glucose-6-Phosphate Isomerase, EC 5.3.1.9
   D-Glucose 6-phosphate <=> D-Fructose 6-phosphate  (cytosol)
   Genes: K5I_RS0101270 or WP_002262911.1
   MetaNetX MNXR102535

13. Phosphoglucomutase, EC 5.4.2.2, 5.4.2.5, 5.4.2.8
   D-Glucose 1-phosphate <=> D-Glucose 6-phosphate  (cytosol)
   Genes: I6L88_RS04035 or K5I_RS0104775
   KEGG R08639; MetaNetX MNXR102548

14. Salicin 6 phosphate glucohydrolase, EC 3.2.1.86
   Water + Salicin 6-phosphate => 2-(Hydroxymethyl)phenol + beta-D-glucose 6-phosphate  (cytosol)
   Genes: (K5I_RS0106965 or WP_019323228.1 or K5I_RS0104890 or K5I_RS0104290 or WP_042898904.1 or WP_019318412.1) or (WP_042898904.1 or WP_019318412.1 or WP_019323228.1 or K5I_RS0104890 or K5I_RS0104290 or K5I_RS0106965)
   MetaNetX MNXR54928

15. Arbutin 6-phosphate glucohydrolase, EC 3.2.1.86
   Arbutin 6-phosphate + Water => D-Glucose 6-phosphate + Hydroquinone  (cytosol)
   Genes: WP_042898904.1 or WP_019318412.1 or WP_019323228.1 or K5I_RS0104890 or K5I_RS0104290 or K5I_RS0106965
   MetaNetX MNXR80352

16. Arbutin 6-phosphate glucohydrolase, EC 3.2.1.86
   Arbutin 6-phosphate + Water => beta-D-glucose 6-phosphate + Hydroquinone  (cytosol)
   Genes: (K5I_RS0104290 or WP_019323228.1 or K5I_RS0104890 or K5I_RS0106965 or WP_042898904.1 or WP_019318412.1) or (K5I_RS0104890 or WP_019323228.1 or K5I_RS0104290 or K5I_RS0106965 or WP_042898904.1 or WP_019318412.1)
   MetaNetX MNXR79708

17. Acetyl Coenzyme A Synthetase, EC 6.2.1.1
   Acetate + ATP + Coenzyme A => Acetyl-CoA + AMP + Diphosphate  (cytosol)
   Rhea 23179; KEGG R00235; MetaNetX MNXR95413

18. pyruvate dehydrogenase (dihydrolipoamide) reversible, EC 2.3.1.12
   S-Acetyldihydrolipoamide + Coenzyme A <=> Acetyl-CoA + dihydrolipoamide  (cytosol)
   Genes: K5I_RS0106125 or K5I_RS0100570
   MetaNetX MNXR55828

19. pyruvate dehydrogenase (dihydrolipoamide dehydrogenase), EC 1.8.1.4
   dihydrolipoamide + Nicotinamide adenine dinucleotide => proton + lipoamide + Nicotinamide adenine dinucleotide - reduced  (cytosol)
   Genes: K5I_RS0106140 or K5I_RS0100575
   MetaNetX MNXR55548

20. alcohol dehydrogenase (ethanol), EC 1.1.1.1, 1.1.1.71
   Ethanol + Nicotinamide adenine dinucleotide <=> Acetaldehyde + proton + Nicotinamide adenine dinucleotide - reduced  (cytosol)
   Genes: (K5I_RS0108115 or K5I_RS0100650) or (K5I_RS0100650 or K5I_RS0108115)
   Rhea 25293; KEGG R00754; MetaNetX MNXR95725

21. 6-phospho-beta-glucosidase, EC 3.2.1.86
   6-Phospho-beta-D-glucosyl-(1,4)-D-glucose + Water => D-Glucose 6-phosphate + D-glucose  (cytosol)
   Genes: (WP_019318412.1 or WP_042898904.1 or K5I_RS0104290 or WP_019323228.1 or K5I_RS0104890 or K5I_RS0106965) or (K5I_RS0106965 or WP_019323228.1 or K5I_RS0104890 or K5I_RS0104290 or WP_019318412.1 or WP_042898904.1)
   MetaNetX MNXR93692

22. aldose 1-epimerase (glucose), reversible, EC 5.1.3.3
   beta D-glucose <=> D-glucose  (cytosol)
   Genes: K5I_RS0107680
   MetaNetX MNXR93728

23. Hexokinase (D-Glucose:ATP), EC 2.7.1.1, 2.7.1.2
   ATP + D-glucose => ADP + D-Glucose 6-phosphate + proton  (cytosol)
   Genes: WP_002262061.1 or K5I_RS0102375
   Rhea 17828; KEGG R00299; MetaNetX MNXR100612

24. Enolase, EC 4.2.1.11
   D-Glycerate 2-phosphate <=> Water + Phosphoenolpyruvate  (cytosol)
   Genes: K5I_RS0105555
   Rhea 10167; KEGG R00658; MetaNetX MNXR97932

25. Pyruvate Kinase, EC 2.7.1.40
   ADP + proton + Phosphoenolpyruvate => ATP + Pyruvate  (cytosol)
   Genes: pyk or K5I_RS0105280
   Rhea 18160; KEGG R00200; MetaNetX MNXR103371

26. L-Lactate Dehydrogenase, EC 1.1.1.27
   L-lactate + Nicotinamide adenine dinucleotide <=> proton + Nicotinamide adenine dinucleotide - reduced + Pyruvate  (cytosol)
   Genes: (I6L88_RS03870 or K5I_RS0104945) or (I6L88_RS03870 or K5I_RS0104945)
   Rhea 23447; KEGG R00703; MetaNetX MNXR101040

27. fructose-1-phosphate kinase, EC 2.7.1.56
   ATP + D-Fructose 1-phosphate => ADP + D-Fructose 1,6-bisphosphate + proton  (cytosol)
   Genes: ((K5I_RS0103790 or pfkB or WP_019318006.1 or K5I_RS0100500) and (WP_002262465.1 or K5I_RS0106460 or K5I_RS0100500)) or (K5I_RS0103870 or WP_019323189.1)
   MetaNetX MNXR2301

28. glucose-1-phosphate adenylyltransferase, EC 2.7.7.27
   ATP + D-Glucose 1-phosphate + proton => ADP alpha-D-glucoside(2-) + Diphosphate  (cytosol)
   Genes: (I6L88_RS02030 or K5I_RS0106665) and K5I_RS0106660
   MetaNetX MNXR33815

29. ATPD-glucose 6-phosphotransferase, EC 2.7.1.1
   ATP + beta D-glucose => ADP + beta-D-glucose 6-phosphate + proton  (cytosol)
   Genes: K5I_RS0102375 or WP_002262061.1
   MetaNetX MNXR5673

30. Phosphoenolpyruvate Carboxykinase (GTP), EC 4.1.1.32
   GTP + Oxaloacetate => Carbon dioxide + GDP + Phosphoenolpyruvate  (cytosol)
   Genes: WP_019323224.1 or K5I_RS0104765
   MetaNetX MNXR69652

31. Phosphofructokinase, EC 2.7.1.11
   ATP + D-Tagatose 6-phosphate => ADP + proton + D-Tagatose 1,6-biphosphate  (cytosol)
   Genes: ((WP_002262465.1 or K5I_RS0100500 or K5I_RS0106460) and (pfkB or K5I_RS0103790 or WP_019318006.1 or K5I_RS0100500)) or K5I_RS0105285 or WP_002263586.1 or (WP_019323189.1 or K5I_RS0103870)
   MetaNetX MNXR4173

Subsystem: Glycolysis/gluconeogenesis